One subsystem of Coproplasma_stercoravium_corn_gapFilled_adapted (ParkinsonLab/Chicken_microbiome), a genome-scale metabolic model of an organism or community that the file does not name: 4 reactions and 1 gene.

1. L-Leucine:2-oxoglutarate aminotransferase, EC 2.6.1.42
   2-Oxoglutarate + L-Leucine <-> L-Glutamate + 4MOP  (cytosol)

2. L-Valine:2-oxoglutarate aminotransferase, EC 2.6.1.42
   2-Oxoglutarate + L-Valine <-> L-Glutamate + 3-Methyl-2-oxobutanoate  (cytosol)

3. L-Isoleucine:2-oxoglutarate aminotransferase, EC 2.6.1.42
   2-Oxoglutarate + L-Isoleucine <-> L-Glutamate + 3MOP  (cytosol)

4. Dodecanoyl-[acyl-carrier-protein] hydrolase, EC 3.1.2.21
   H2O + Dodecanoyl-ACP -> H+ + ddca + ACP  (cytosol)
   Genes: k141_1020_24_1766

Subsystem: even iso-branched-chain fatty acid biosynthesis